378_genome (pavan-kumar-s/community_modelling): phosphatidylcholine acyl editing
Organism: an organism or community that the file does not name
33 reactions and 1 gene.

reaction | equation | compartment | EC | gene rule | PMID
Butanoate:CoA ligase (AMP-forming) | ATP + CoA + Butyrate => H+ + AMP + PPi + Butyryl-CoA | cytosol | 6.2.1.3 | NODE_2_464024_465607 | -
Palmitate:CoA ligase (AMP-forming) | ATP + CoA + Palmitate => H+ + AMP + PPi + Palmitoyl-CoA | cytosol | 6.2.1.3 | NODE_2_464024_465607 | -
FACOAL140(ISO) | ATP + CoA + fa1 => AMP + PPi + fa1coa | cytosol | 6.2.1.3 | NODE_2_464024_465607 | -
FACOAL150(anteiso) | ATP + CoA + fa4 => AMP + PPi + fa4coa | cytosol | 6.2.1.3 | NODE_2_464024_465607 | -
FACOAL150(ISO) | ATP + CoA + fa3 => AMP + PPi + fa3coa | cytosol | 6.2.1.3 | NODE_2_464024_465607 | -
FACOAL160(ISO) | ATP + CoA + fa6 => AMP + PPi + fa6coa | cytosol | 6.2.1.3 | NODE_2_464024_465607 | -
FACOAL170(anteiso) | ATP + CoA + fa12 => AMP + PPi + fa12coa | cytosol | 6.2.1.3 | NODE_2_464024_465607 | -
FACOAL170(ISO) | ATP + CoA + fa11 => AMP + PPi + fa11coa | cytosol | 6.2.1.3 | NODE_2_464024_465607 | -
acyl-coenzyme A ligase | ATP + CoA + Myristic acid => H+ + AMP + PPi + Myristoyl-CoA | cytosol | 6.2.1.3 | NODE_2_464024_465607 | -
fatty-acid-CoA ligase (decanoate transport via vectoral Co-A coupling) | ATP [cytosol] + CoA [cytosol] + H+ [extracellular space] + Decanoate [extracellular space] => 2 H+ [cytosol] + AMP [cytosol] + PPi [cytosol] + Decanoyl-CoA [cytosol] | several | 6.2.1.3 | NODE_2_464024_465607 | -
fatty-acid-CoA ligase (dodecanoate transport via vectoral Co-A coupling) | ATP [cytosol] + CoA [cytosol] + H+ [extracellular space] + ddca [extracellular space] => 2 H+ [cytosol] + AMP [cytosol] + PPi [cytosol] + Lauroyl-CoA [cytosol] | several | 6.2.1.3 | NODE_2_464024_465607 | -
fatty-acid-CoA ligase (tetradecanoate transport via vectoral Co-A coupling) | ATP [cytosol] + CoA [cytosol] + H+ [extracellular space] + Myristic acid [extracellular space] => 2 H+ [cytosol] + AMP [cytosol] + PPi [cytosol] + Myristoyl-CoA [cytosol] | several | 6.2.1.3 | NODE_2_464024_465607 | -
fatty-acid-CoA ligase (tetradecenoate transport via vectoral Co-A coupling) | ATP [cytosol] + CoA [cytosol] + H+ [extracellular space] + tetradecenoate [extracellular space] => H+ [cytosol] + AMP [cytosol] + PPi [cytosol] + Tetradecenoyl-CoA [cytosol] | several | 6.2.1.3 | NODE_2_464024_465607 | -
fatty-acid-CoA ligase (hexadecanoate transport via vectoral Co-A coupling) | ATP [cytosol] + CoA [cytosol] + H+ [extracellular space] + Palmitate [extracellular space] => 2 H+ [cytosol] + AMP [cytosol] + PPi [cytosol] + Palmitoyl-CoA [cytosol] | several | 6.2.1.3 | NODE_2_464024_465607 | -
fatty-acid-CoA ligase (hexadecenoate transport via vectoral Co-A coupling) | ATP [cytosol] + CoA [cytosol] + H+ [extracellular space] + hexadecenoate [extracellular space] => H+ [cytosol] + AMP [cytosol] + PPi [cytosol] + Hexadecenoyl-CoA [cytosol] | several | 6.2.1.3 | NODE_2_464024_465607 | -
fatty-acid-CoA ligase (octadecanoate transport via vectoral Co-A coupling) | ATP [cytosol] + CoA [cytosol] + H+ [extracellular space] + ocdca [extracellular space] => 2 H+ [cytosol] + AMP [cytosol] + PPi [cytosol] + strcoa [cytosol] | several | 6.2.1.3 | NODE_2_464024_465607 | -
fatty-acid-CoA ligase (octadecenoate transport via vectoral Co-A coupling) | ATP [cytosol] + CoA [cytosol] + H+ [extracellular space] + octadecenoate [extracellular space] => H+ [cytosol] + AMP [cytosol] + PPi [cytosol] + Octadecenoyl-CoA [cytosol] | several | 6.2.1.3 | NODE_2_464024_465607 | -
fatty-acid-CoA ligase (hexanoate transport via vectoral Co-A coupling) | ATP [cytosol] + CoA [cytosol] + H+ [extracellular space] + Hexanoate [extracellular space] => 2 H+ [cytosol] + AMP [cytosol] + PPi [cytosol] + Hexanoyl-CoA [cytosol] | several | 6.2.1.3 | NODE_2_464024_465607 | -
fatty-acid-CoA ligase (octanoate transport via vectoral Co-A coupling) | ATP [cytosol] + CoA [cytosol] + H+ [extracellular space] + octanoate [extracellular space] => 2 H+ [cytosol] + AMP [cytosol] + PPi [cytosol] + Octanoyl-CoA [cytosol] | several | 6.2.1.3 | NODE_2_464024_465607 | -
octanoyl-CoA ligase | ATP + CoA + octanoate => H+ + AMP + PPi + Octanoyl-CoA | cytosol | 6.2.1.3 | NODE_2_464024_465607 | -
fatty-acid--CoA ligase (octadecynoate) | ATP + CoA + octadecynoate => AMP + PPi + Octadecynoyl-CoA | cytosol | 6.2.1.3 | NODE_2_464024_465607 | -
acyl-coenzyme A ligase | ATP + CoA + ocdca => H+ + AMP + PPi + strcoa | cytosol | 6.2.1.3 | NODE_2_464024_465607 | -
acyl-coenzyme A ligase | ATP + CoA + ddca => H+ + AMP + PPi + Lauroyl-CoA | cytosol | 6.2.1.3 | NODE_2_464024_465607 | -
fatty-acid--CoA ligase (decanoate), peroxisomal | ATP + CoA + Decanoate => H+ + AMP + PPi + Decanoyl-CoA | cytosol | 6.2.1.3 | NODE_2_464024_465607 | -
fatty-acid--CoA ligase (Iso-C16:1) | ATP + CoA + Fatty acid (Iso-C16:1) <=> H+ + AMP + PPi + Iso-C16:1 CoA | cytosol | 6.2.1.3 | NODE_2_464024_465607 | -
fatty-acid--CoA ligase (anteiso-C17:1) | ATP + CoA + Fatty acid (Anteiso-C17:1) <=> H+ + AMP + PPi + Anteiso-C17:1 CoA | cytosol | 6.2.1.3 | NODE_2_464024_465607 | -
fatty-acid--CoA ligase (Iso-C17:1) | ATP + CoA + Fatty acid (Iso-C17:1) <=> H+ + AMP + PPi + Iso-C17:1 CoA | cytosol | 6.2.1.3 | NODE_2_464024_465607 | -
fatty-acid--CoA ligase (Iso-C14:0) | ATP + CoA + fa1 => AMP + PPi + Iso-C14:0 CoA | cytosol | 6.2.1.3 | NODE_2_464024_465607 | -
fatty-acid--CoA ligase (anteiso-C15:0) | ATP + CoA + fa4 => AMP + PPi + Anteiso-C15:0 CoA | cytosol | 6.2.1.3 | NODE_2_464024_465607 | -
fatty-acid--CoA ligase (Iso-C15:0) | ATP + CoA + fa3 => AMP + PPi + Iso-C15:0 CoA | cytosol | 6.2.1.3 | NODE_2_464024_465607 | -
fatty-acid--CoA ligase (Iso-C16:0) | ATP + CoA + fa6 => AMP + PPi + Iso-C16:0 CoA | cytosol | 6.2.1.3 | NODE_2_464024_465607 | -
fatty-acid--CoA ligase (Iso-C17:0) | ATP + CoA + fa11 => AMP + PPi + Iso-C17:0 CoA | cytosol | 6.2.1.3 | NODE_2_464024_465607 | -
acyl coa transferase (c18:1(c9)) | ATP + CoA + Oleate => H+ + AMP + PPi + cis-octadec-9-enoyl-coa | cytosol | 6.2.1.3 | NODE_2_464024_465607 | -